Pathway: Metabolic pathways - Acinetobacter corruptisaponis (part 4 of 4)
KEGG pathway acot01100
Organism: Acinetobacter corruptisaponis (Prokaryotes > Bacteria > other Gammaproteobacteria > Acinetobacter)
Projected from a reference pathway through KEGG orthologs, so not all of it need apply to this organism.
Only part of this genome's gene assignments is listed here.

Further reactions
  Acetyl adenylate <=> Acetyl-CoA. Acetyl adenylate + CoA <=> AMP + Acetyl-CoA (R00236, EC 6.2.1.1). Catalysed by acetyl-CoA synthetase: acs.
  Acetaldehyde <=> Acetate. Acetaldehyde + NAD+ + H2O <=> Acetate + NADH + H+ (R00710, EC 1.2.1.3). Catalysed by aldehyde dehydrogenase (NAD+): QLH32_00365.
  Acetaldehyde <=> Acetate. Acetaldehyde + NADP+ + H2O <=> Acetate + NADPH + H+ (R00711, EC 1.2.1.-). Catalysed by aldehyde dehydrogenase: QLH32_09055.
  Pyruvate <=> Acetyl-CoA. Pyruvate + CoA + NAD+ <=> Acetyl-CoA + CO2 + NADH + H+ (R00209, EC 1.2.1.104). Catalysed by pyruvate dehydrogenase E1 component: aceE (QLH32_11655); dihydrolipoyl dehydrogenase: lpdA.
  Pyruvate <=> L-Cysteine. L-Cysteine + H2O <=> Hydrogen sulfide + Pyruvate + Ammonia (R00782, EC 4.4.1.13). Catalysed by cysteine-S-conjugate beta-lyase: QLH32_13045.
  L-Cystine <=> Thiocysteine. L-Cystine + H2O <=> Pyruvate + Ammonia + Thiocysteine (R02408, EC 4.4.1.13). Catalysed by cysteine-S-conjugate beta-lyase: QLH32_13045.
  L-Cysteine + [Enzyme]-cysteine <=> [Enzyme]-S-sulfanylcysteine. [Enzyme]-cysteine + L-Cysteine <=> [Enzyme]-S-sulfanylcysteine + L-Alanine (R07460, EC 2.8.1.7). Catalysed by cysteine desulfurase: QLH32_03430.
  Oxaloacetate <=> L-Aspartate. L-Aspartate + H2O + Oxygen <=> Oxaloacetate + Ammonia + Hydrogen peroxide (R00357, EC 1.4.3.16). Catalysed by L-aspartate oxidase: nadB.
  2-Oxoglutarate <=> Succinyl-CoA. 2-Oxoglutarate + CoA + NAD+ <=> Succinyl-CoA + CO2 + NADH + H+ (R08549, EC 1.2.1.105). Catalysed by dihydrolipoyl dehydrogenase: lpdA; 2-oxoglutarate dehydrogenase E2 component (dihydrolipoamide succinyltransferase): odhB.
  2-Methylprop-2-enoyl-CoA <=> (S)-3-Hydroxyisobutyryl-CoA. 2-Methylprop-2-enoyl-CoA + H2O <=> (S)-3-Hydroxyisobutyryl-CoA (R04224, EC 4.2.1.17). Catalysed by 3-hydroxyacyl-CoA dehydrogenase / enoyl-CoA hydratase / 3-hydroxybutyryl-CoA epimerase: QLH32_07595; 3-hydroxyacyl-CoA dehydrogenase / enoyl-CoA hydratase / 3-hydroxybutyryl-CoA epimerase / enoyl-CoA isomerase: fadB.
  (S)-Methylmalonate semialdehyde <=> Methylmalonate. (S)-Methylmalonate semialdehyde + NAD+ + H2O <=> Methylmalonate + NADH + H+ (R03869, EC 1.2.1.3). Catalysed by aldehyde dehydrogenase (NAD+): QLH32_00365.
  2-Phenylacetamide <=> Phenylacetic acid. 2-Phenylacetamide + H2O <=> Phenylacetic acid + Ammonia (R02540, EC 3.5.1.4). Catalysed by amidase: QLH32_02220, QLH32_18255.
  Itaconate <=> Itaconyl-CoA. ATP + Itaconate + CoA <=> ADP + Orthophosphate + Itaconyl-CoA (R02404, EC 6.2.1.5). Catalysed by succinyl-CoA synthetase alpha subunit: sucD; succinyl-CoA synthetase beta subunit: sucC.
  GTP <=> GMP. GTP + H2O <=> GMP + Diphosphate (R00426, EC 3.6.1.9). Catalysed by nucleoside triphosphate diphosphatase: mazG.
  Guanosine 3'-diphosphate 5'-triphosphate <=> Guanosine 3',5'-bis(diphosphate). Guanosine 3'-diphosphate 5'-triphosphate + H2O <=> Guanosine 3',5'-bis(diphosphate) + Orthophosphate (R03409, EC 3.6.1.11, 3.6.1.40). Catalysed by exopolyphosphatase / guanosine-5'-triphosphate,3'-diphosphate pyrophosphatase: ppx (QLH32_14255).
  GTP <=> 3',5'-Cyclic GMP. GTP <=> 3',5'-Cyclic GMP + Diphosphate (R00434, EC 4.6.1.1). Catalysed by adenylate cyclase: QLH32_03470.
  Guanine <=> GMP. GMP + Diphosphate <=> Guanine + 5-Phospho-alpha-D-ribose 1-diphosphate (R01229, EC 2.4.2.8). Catalysed by hypoxanthine phosphoribosyltransferase: hpt (QLH32_10895).
  Xanthine <=> Xanthosine 5'-phosphate. Xanthosine 5'-phosphate + Diphosphate <=> Xanthine + 5-Phospho-alpha-D-ribose 1-diphosphate (R02142, EC 2.4.2.8). Catalysed by hypoxanthine phosphoribosyltransferase: hpt.
  Xanthosine 5'-phosphate <=> Xanthosine. Xanthosine 5'-phosphate + H2O <=> Xanthosine + Orthophosphate (R02719, EC 3.1.3.5). Catalysed by 5'/3'-nucleotidase: surE.
  dGTP <=> dGMP. dGTP + H2O <=> dGMP + Diphosphate (R01855, EC 3.6.1.-). Catalysed by XTP/dITP diphosphohydrolase: rdgB (QLH32_13380).
  dGTP <=> Deoxyguanosine. dGTP + H2O <=> Deoxyguanosine + Triphosphate (R01856, EC 3.1.5.1). Catalysed by dGTPase: QLH32_16685.
  Deoxyguanosine <=> dGMP. dGMP + H2O <=> Deoxyguanosine + Orthophosphate (R01968, EC 3.1.3.5). Catalysed by 5'/3'-nucleotidase: surE.
  Tetrahydrofolate <=> 10-Formyltetrahydrofolate. 10-Formyltetrahydrofolate + H2O <=> Formate + Tetrahydrofolate (R00944, EC 3.5.1.10). Catalysed by formyltetrahydrofolate deformylase: purU (QLH32_08380).
  Tetrahydrofolate <=> 10-Formyltetrahydrofolate. L-Methionyl-tRNA + 10-Formyltetrahydrofolate <=> Tetrahydrofolate + N-Formylmethionyl-tRNA (R03940, EC 2.1.2.9). Catalysed by methionyl-tRNA formyltransferase: fmt (QLH32_11095).
  Tetrahydrofolate <=> 5,10-Methenyltetrahydrofolate. 5'-Phosphoribosylglycinamide + 5,10-Methenyltetrahydrofolate + H2O <=> 5'-Phosphoribosyl-N-formylglycinamide + Tetrahydrofolate (R04326, EC 2.1.2.2). Catalysed by phosphoribosylglycinamide formyltransferase 1: purN.
  Adenosine <=> Adenine. Adenosine + Orthophosphate <=> Adenine + alpha-D-Ribose 1-phosphate (R01561, EC 2.4.2.1). Catalysed by purine-nucleoside/S-methyl-5'-thioadenosine phosphorylase / adenosine deaminase: pgeF.
  ATP <=> AMP. ATP + H2O <=> AMP + Diphosphate (R00087, EC 3.6.1.9). Catalysed by nucleoside triphosphate diphosphatase: mazG.
  ATP <=> 3',5'-Cyclic AMP. ATP <=> 3',5'-Cyclic AMP + Diphosphate (R00089, EC 4.6.1.1). Catalysed by adenylate cyclase: QLH32_03470.
  3',5'-Cyclic AMP <=> AMP. 3',5'-Cyclic AMP + H2O <=> AMP (R00191, EC 3.1.4.53). Catalysed by 3',5'-cyclic-AMP phosphodiesterase: cpdA (QLH32_09560).
  dADP <=> dAMP. ATP + dAMP <=> ADP + dADP (R01547, EC 2.7.4.3). Catalysed by adenylate kinase: adk.
  dAMP <=> Deoxyadenosine. dAMP + H2O <=> Deoxyadenosine + Orthophosphate (R02088, EC 3.1.3.5). Catalysed by 5'/3'-nucleotidase: surE.
  Methanesulfonic acid <=> Sulfite. Methanesulfonic acid + Reduced FMN + Oxygen <=> FMN + Sulfite + H2O + Formaldehyde (R10206, EC 1.14.14.34, 1.14.14.5). Catalysed by FMN reductase: msuE (QLH32_11750); alkanesulfonate monooxygenase: ssuD (QLH32_10635).
  Hypoxanthine <=> Adenine. Adenine + H2O <=> Hypoxanthine + Ammonia (R01244, EC 3.5.4.2). Catalysed by adenine deaminase: QLH32_17220.
  IMP <=> Hypoxanthine. IMP + Diphosphate <=> Hypoxanthine + 5-Phospho-alpha-D-ribose 1-diphosphate (R01132, EC 2.4.2.8). Catalysed by hypoxanthine phosphoribosyltransferase: hpt.
  Dimethylallyl diphosphate <=> tRNA containing 6-isopentenyladenosine. Dimethylallyl diphosphate + tRNA adenine <=> Diphosphate + tRNA containing 6-isopentenyladenosine (R01122, EC 2.5.1.75). Catalysed by tRNA dimethylallyltransferase: miaA (QLH32_17730).
  D-Fructose 1-phosphate <=> Glycerone phosphate. D-Fructose 1-phosphate <=> Glycerone phosphate + D-Glyceraldehyde (R02568, EC 4.1.2.13). Catalysed by fructose-bisphosphate aldolase, class II: fba.
  CTP <=> CMP. CTP + H2O <=> CMP + Diphosphate (R00515, EC 3.6.1.9). Catalysed by nucleoside triphosphate diphosphatase: mazG.
  CMP <=> Cytidine. CMP + H2O <=> Cytidine + Orthophosphate (R00511, EC 3.1.3.5). Catalysed by 5'/3'-nucleotidase: surE.
  CDP <=> CMP. ATP + CMP <=> ADP + CDP (R00512, EC 2.7.4.25). Catalysed by CMP/dCMP kinase: cmk (QLH32_02780).
  dCTP <=> dUTP. dCTP + H2O <=> dUTP + Ammonia (R02325, EC 3.5.4.13). Catalysed by dCTP deaminase: dcd (QLH32_14865).
  dUDP <=> dUMP. ATP + dUMP <=> ADP + dUDP (R02098, EC 2.7.4.9). Catalysed by dTMP kinase: tmk.
  L-Serine <=> 5,10-Methylenetetrahydromethanopterin. L-Serine + 5,6,7,8-Tetrahydromethanopterin <=> 5,10-Methylenetetrahydromethanopterin + Glycine + H2O (R09099, EC 2.1.2.1). Catalysed by glycine hydroxymethyltransferase: glyA.
  Chitobiose <=> N-Acetyl-D-glucosamine. Chitobiose + H2O <=> 2 N-Acetyl-D-glucosamine (R00022, EC 3.2.1.52). Catalysed by beta-N-acetylhexosaminidase: nagZ (QLH32_13495).
  Uroporphyrinogen I <=> Coproporphyrinogen I. Uroporphyrinogen I <=> Coproporphyrinogen I + 4 CO2 (R04972, EC 4.1.1.37). Catalysed by uroporphyrinogen decarboxylase: hemE.
  Heme <=> Heme O. Heme + H2O + trans,trans-Farnesyl diphosphate <=> Heme O + Diphosphate (R07411, EC 2.5.1.141). Catalysed by heme o synthase: cyoE (QLH32_17360).
  Hydroxyproline <=> L-1-Pyrroline-3-hydroxy-5-carboxylate. Hydroxyproline + NAD+ <=> L-1-Pyrroline-3-hydroxy-5-carboxylate + NADH + H+ (R03291, EC 1.5.1.2). Catalysed by pyrroline-5-carboxylate reductase: proC.
  Hydroxyproline <=> L-1-Pyrroline-3-hydroxy-5-carboxylate. Hydroxyproline + NADP+ <=> L-1-Pyrroline-3-hydroxy-5-carboxylate + NADPH + H+ (R03293, EC 1.5.1.2). Catalysed by pyrroline-5-carboxylate reductase: proC.
  alpha-D-Ribose 1-phosphate <=> D-Ribose 5-phosphate (R01057, EC 5.4.2.2). Catalysed by phosphomannomutase / phosphoglucomutase: QLH32_15505.
  UMP <=> UTP. UTP + H2O <=> UMP + Diphosphate (R00662, EC 3.6.1.9). Catalysed by nucleoside triphosphate diphosphatase: mazG.
  UMP <=> Uridine. UMP + H2O <=> Uridine + Orthophosphate (R00963, EC 3.1.3.5). Catalysed by 5'/3'-nucleotidase: surE.
  UMP <=> Uracil. UMP + Diphosphate <=> Uracil + 5-Phospho-alpha-D-ribose 1-diphosphate (R00966, EC 2.4.2.9). Catalysed by uracil phosphoribosyltransferase: upp (QLH32_14735).
  Thiamin diphosphate <=> Thiamin monophosphate. Thiamin diphosphate + H2O <=> Thiamin monophosphate + Orthophosphate (R00615, EC 3.6.1.-). Catalysed by ribosome biogenesis GTPase / thiamine phosphate phosphatase: rsgA.
  Thiamin diphosphate <=> Thiamin triphosphate. Thiamin diphosphate + ADP <=> Thiamin triphosphate + AMP (R11319, EC 2.7.4.3). Catalysed by adenylate kinase: adk.
  2-Polyprenyl-6-methoxyphenol <=> 2-Polyprenyl-6-methoxy-1,4-benzoquinone. 2-Polyprenyl-6-methoxyphenol + Oxygen <=> 2-Polyprenyl-6-methoxy-1,4-benzoquinone + H2O (R08773, EC 1.14.13.-). Catalysed by 2-octaprenyl-6-methoxyphenol hydroxylase: ubiH.
  2-Polyprenyl-6-methoxy-1,4-benzoquinone <=> 2-Polyprenyl-3-methyl-6-methoxy-1,4-benzoquinone. 2-Polyprenyl-6-methoxy-1,4-benzoquinone + S-Adenosyl-L-methionine <=> 2-Polyprenyl-3-methyl-6-methoxy-1,4-benzoquinone + S-Adenosyl-L-homocysteine (R08774). Catalysed by demethylmenaquinone methyltransferase / 2-methoxy-6-polyprenyl-1,4-benzoquinol methylase: ubiE.
  Links Ubiquinol and Ubiquinone. 2 Ubiquinol + Oxygen + 4 H+ <=> 2 Ubiquinone + 2 H2O + 4 H+ (R11325, EC 7.1.1.7). Catalysed by cytochrome bd ubiquinol oxidase subunit I: QLH32_01110; cytochrome bd ubiquinol oxidase subunit II: cydB (QLH32_01105), cydB (QLH32_03660), cydB (QLH32_18155).
  Links Ubiquinol and Ubiquinone. 2 Ubiquinol + Oxygen + 8 H+ <=> 2 Ubiquinone + 2 H2O + 8 H+ (R11335, EC 7.1.1.3). Catalysed by cytochrome o ubiquinol oxidase subunit II: cyoA (QLH32_17380); cytochrome o ubiquinol oxidase subunit I: cyoB (QLH32_17375).
  meso-2,6-Diaminoheptanedioate <=> UDP-N-acetylmuramoyl-L-alanyl-gamma-D-glutamyl-meso-2,6-diaminopimelate. ATP + UDP-N-acetylmuramoyl-L-alanyl-D-glutamate + meso-2,6-Diaminoheptanedioate <=> ADP + Orthophosphate + UDP-N-acetylmuramoyl-L-alanyl-gamma-D-glutamyl-meso-2,6-diaminopimelate (R02788, EC 6.3.2.13). Catalysed by UDP-N-acetylmuramoyl-L-alanyl-D-glutamate--2,6-diaminopimelate ligase: QLH32_12360.
  UDP-N-acetylmuramoyl-L-alanyl-gamma-D-glutamyl-meso-2,6-diaminopimelate <=> UDP-N-acetylmuramoyl-L-alanyl-D-glutamyl-6-carboxy-L-lysyl-D-alanyl-D-alanine. ATP + UDP-N-acetylmuramoyl-L-alanyl-gamma-D-glutamyl-meso-2,6-diaminopimelate + D-Alanyl-D-alanine <=> ADP + Orthophosphate + UDP-N-acetylmuramoyl-L-alanyl-D-glutamyl-6-carboxy-L-lysyl-D-alanyl-D-alanine (R04617, EC 6.3.2.10). Catalysed by UDP-N-acetylmuramoyl-tripeptide--D-alanyl-D-alanine ligase: murF (QLH32_12365).
  UDP-N-acetylmuramoyl-L-alanyl-D-glutamyl-6-carboxy-L-lysyl-D-alanyl-D-alanine <=> Undecaprenyl-diphospho-N-acetylmuramoyl-L-alanyl-D-glutamyl-meso-2,6-diaminopimeloyl-D-alanyl-D-alanine. UDP-N-acetylmuramoyl-L-alanyl-D-glutamyl-6-carboxy-L-lysyl-D-alanyl-D-alanine + di-trans,poly-cis-Undecaprenyl phosphate <=> UMP + Undecaprenyl-diphospho-N-acetylmuramoyl-L-alanyl-D-glutamyl-meso-2,6-diaminopimeloyl-D-alanyl-D-alanine (R05630, EC 2.7.8.13). Catalysed by phospho-N-acetylmuramoyl-pentapeptide-transferase: mraY (QLH32_12370).
  Undecaprenyl-diphospho-N-acetylmuramoyl-L-alanyl-D-glutamyl-meso-2,6-diaminopimeloyl-D-alanyl-D-alanine <=> Undecaprenyl-diphospho-N-acetylmuramoyl-(N-acetylglucosamine)-L-alanyl-D-glutamyl-meso-2,6-diaminopimeloyl-D-alanyl-D-alanine. Undecaprenyl-diphospho-N-acetylmuramoyl-L-alanyl-D-glutamyl-meso-2,6-diaminopimeloyl-D-alanyl-D-alanine + UDP-N-acetyl-alpha-D-glucosamine <=> Undecaprenyl-diphospho-N-acetylmuramoyl-(N-acetylglucosamine)-L-alanyl-D-glutamyl-meso-2,6-diaminopimeloyl-D-alanyl-D-alanine + UDP (R05032, EC 2.4.1.227). Catalysed by UDP-N-acetylglucosamine--N-acetylmuramyl-(pentapeptide) pyrophosphoryl-undecaprenol N-acetylglucosamine transferase: murG (QLH32_11610).
  UDP-glucose <=> D-Glucose 1-phosphate. UDP-glucose + H2O <=> UMP + D-Glucose 1-phosphate (R00287, EC 3.6.1.9). Catalysed by nucleoside triphosphate diphosphatase: mazG.
  D-Glucuronolactone <=> D-Glucarate. D-Glucuronolactone + NAD+ + 2 H2O <=> D-Glucarate + NADH + H+ (R02957, EC 1.2.1.3). Catalysed by aldehyde dehydrogenase (NAD+): QLH32_00365.
  Indole-3-acetaldehyde <=> Indole-3-acetate. Indole-3-acetaldehyde + NAD+ + H2O <=> Indole-3-acetate + NADH + H+ (R02678, EC 1.2.1.3). Catalysed by aldehyde dehydrogenase (NAD+): QLH32_00365.
  (Indol-3-yl)acetamide <=> Indole-3-acetate. (Indol-3-yl)acetamide + H2O <=> Indole-3-acetate + Ammonia (R03096, EC 3.5.1.4). Catalysed by amidase: QLH32_02220, QLH32_18255.
  3-Hydroxyanthranilate <=> Cinnavalininate. 2 3-Hydroxyanthranilate + 4 Oxygen <=> Cinnavalininate + 2 Superoxide + 2 Hydrogen peroxide + 2 H+ (R02670, EC 1.11.1.6). Catalysed by catalase: QLH32_08615.
  Nicotinate D-ribonucleotide <=> Nicotinate. Nicotinate D-ribonucleotide + Diphosphate + ADP + Orthophosphate <=> Nicotinate + 5-Phospho-alpha-D-ribose 1-diphosphate + ATP + H2O + H+ (R01724, EC 6.3.4.21). Catalysed by nicotinate phosphoribosyltransferase: pncB (QLH32_11360).
  Nicotinate <=> Nicotinamide. Nicotinamide + H2O <=> Nicotinate + Ammonia (R01268, EC 3.5.1.19). Catalysed by nicotinamidase/pyrazinamidase: pncA (QLH32_11275).
  Nicotinate D-ribonucleotide <=> Deamino-NAD+. Deamino-NAD+ + H2O <=> AMP + Nicotinate D-ribonucleotide (R03004, EC 3.6.1.22, 3.6.1.9). Catalysed by NAD+ diphosphatase: nudC (QLH32_05390); nucleoside triphosphate diphosphatase: mazG.
  Nicotinate D-ribonucleotide <=> Nicotinate D-ribonucleoside. Nicotinate D-ribonucleotide + H2O <=> Nicotinate D-ribonucleoside + Orthophosphate (R03346, EC 3.1.3.5). Catalysed by 5'/3'-nucleotidase: surE.
  NAD+ <=> NADP+. NADPH + NAD+ <=> NADP+ + NADH (R00112, EC 1.6.1.1). Catalysed by NAD(P) transhydrogenase: sthA (QLH32_03855).
  dGDP <=> dGMP. ATP + dGMP <=> ADP + dGDP (R02090, EC 2.7.4.8). Catalysed by guanylate kinase: gmk.
  dCDP <=> dCMP. ATP + dCMP <=> ADP + dCDP (R01665, EC 2.7.4.25). Catalysed by CMP/dCMP kinase: cmk.
  L-Alanine <=> D-Alanine (R00401, EC 5.1.1.1). Catalysed by alanine racemase: alr (QLH32_10250), alr (QLH32_17325).
  4-Guanidinobutanamide <=> 4-Guanidinobutanoate. 4-Guanidinobutanamide + H2O <=> 4-Guanidinobutanoate + Ammonia (R03180, EC 3.5.1.4). Catalysed by amidase: QLH32_02220, QLH32_18255.
  Indole <=> L-Tryptophan. L-Serine + Indole <=> L-Tryptophan + H2O (R00674, EC 4.2.1.20). Catalysed by tryptophan synthase alpha chain: trpA.
  O-Phospho-L-serine <=> L-Cysteine. O-Phospho-L-serine + Hydrogen sulfide <=> L-Cysteine + Orthophosphate (R07274, EC 2.5.1.47). Catalysed by cysteine synthase: cysK.
  Thiamine <=> 5-(2-Hydroxyethyl)-4-methylthiazole + 4-Amino-5-hydroxymethyl-2-methylpyrimidine. Thiamine + H2O <=> 4-Amino-5-hydroxymethyl-2-methylpyrimidine + 5-(2-Hydroxyethyl)-4-methylthiazole + H+ (R02133, EC 3.5.99.2). Catalysed by thiaminase (transcriptional activator TenA): tenA (QLH32_11790).
  4-Amino-5-aminomethyl-2-methylpyrimidine <=> 4-Amino-5-hydroxymethyl-2-methylpyrimidine. 4-Amino-5-aminomethyl-2-methylpyrimidine + H2O <=> 4-Amino-5-hydroxymethyl-2-methylpyrimidine + Ammonia (R09993, EC 3.5.99.2). Catalysed by thiaminase (transcriptional activator TenA): tenA.
  dTTP <=> dTMP. dTTP + H2O <=> dTMP + Diphosphate (R11323, EC 3.6.1.9). Catalysed by nucleoside triphosphate diphosphatase: mazG.
  Thymidine <=> dTMP. dTMP + H2O <=> Thymidine + Orthophosphate (R01569, EC 3.1.3.5). Catalysed by 5'/3'-nucleotidase: surE.
  7,8-Diaminononanoate <=> 8-Amino-7-(carboxyamino)nonanoate. 7,8-Diaminononanoate + CO2 <=> 8-Amino-7-(carboxyamino)nonanoate (R12933, EC 6.3.3.3). Catalysed by dethiobiotin synthetase: bioD.
  3-Hydroxypimeloyl-CoA <=> 3-Oxopimeloyl-CoA. 3-Hydroxypimeloyl-CoA + NAD+ <=> 3-Oxopimeloyl-CoA + NADH + H+ (R05305, EC 1.1.1.35). Catalysed by 3-hydroxyacyl-CoA dehydrogenase / enoyl-CoA hydratase / 3-hydroxybutyryl-CoA epimerase: QLH32_07595; 3-hydroxyacyl-CoA dehydrogenase / enoyl-CoA hydratase / 3-hydroxybutyryl-CoA epimerase / enoyl-CoA isomerase: fadB.
  3-Oxopimeloyl-CoA <=> Glutaryl-CoA. 3-Oxopimeloyl-CoA + CoA <=> Glutaryl-CoA + Acetyl-CoA (R05586, EC 2.3.1.16). Catalysed by acetyl-CoA acyltransferase: fadA.
  Urea-1-carboxylate <=> CO2. Urea-1-carboxylate + H2O <=> 2 CO2 + 2 Ammonia (R00005, EC 3.5.1.54). Catalysed by allophanate hydrolase: atzF (QLH32_01535).
  O-Acetyl-L-serine <=> S-Sulfo-L-cysteine. O-Acetyl-L-serine + Thiosulfate <=> S-Sulfo-L-cysteine + Acetate (R03132, EC 2.5.1.144). Catalysed by S-sulfo-L-cysteine synthase (O-acetyl-L-serine-dependent): cysM (QLH32_14085).
  Reduced FMN <=> FMN. Reduced FMN + NADP+ <=> FMN + NADPH + H+ (R05706, EC 1.5.1.38). Catalysed by FMN reductase: msuE.
  S-Formylglutathione <=> Formate. S-Formylglutathione + H2O <=> Formate + Glutathione (R00527, EC 3.1.2.12). Catalysed by S-formylglutathione hydrolase: fghA (QLH32_14465).
  Propanoate <=> Propanoyl-CoA. ATP + Propanoate + CoA <=> AMP + Diphosphate + Propanoyl-CoA (R00925, EC 6.2.1.1). Catalysed by acetyl-CoA synthetase: acs.
  4-Aminobutyraldehyde <=> 4-Aminobutanoate. 4-Aminobutyraldehyde + NADP+ + H2O <=> 4-Aminobutanoate + NADPH + H+ (R01986, EC 1.2.1.3). Catalysed by aldehyde dehydrogenase (NAD+): QLH32_00365.
  4-Aminobutyraldehyde <=> 4-Aminobutanoate. 4-Aminobutyraldehyde + NAD+ + H2O <=> 4-Aminobutanoate + NADH + H+ (R02549, EC 1.2.1.3). Catalysed by aldehyde dehydrogenase (NAD+): QLH32_00365.
  3,4-Dihydroxymandelaldehyde <=> 3,4-Dihydroxyphenylethyleneglycol. 3,4-Dihydroxyphenylethyleneglycol + NAD+ <=> 3,4-Dihydroxymandelaldehyde + NADH + H+ (R04880, EC 1.1.1.1). Catalysed by alcohol dehydrogenase: QLH32_09045.
  L-Glutamate 5-semialdehyde <=> L-Glutamate. L-Glutamate 5-semialdehyde + NAD+ + H2O <=> L-Glutamate + NADH + H+ (R00245, EC 1.2.1.88). Catalysed by RHH-type transcriptional regulator, proline utilization regulon repressor / proline dehydrogenase / delta 1-pyrroline-5-carboxylate dehydrogenase: putA.
  3'-Phosphoadenylyl sulfate <=> Adenylyl sulfate. 3'-Phosphoadenylyl sulfate + H2O <=> Adenylyl sulfate + Orthophosphate (R00508, EC 3.1.3.7). Catalysed by 3'(2'), 5'-bisphosphate nucleotidase: QLH32_03370.
  sn-Glycerol 3-phosphate <=> Glycerone phosphate. sn-Glycerol 3-phosphate + NAD+ <=> Glycerone phosphate + NADH + H+ (R00842, EC 1.1.1.94). Catalysed by glycerol-3-phosphate dehydrogenase (NAD(P)+): QLH32_03255.
  sn-Glycerol 3-phosphate <=> Glycerone phosphate. sn-Glycerol 3-phosphate + NADP+ <=> Glycerone phosphate + NADPH + H+ (R00844, EC 1.1.1.94). Catalysed by glycerol-3-phosphate dehydrogenase (NAD(P)+): QLH32_03255.
  sn-Glycerol 3-phosphate <=> Glycerol. ATP + Glycerol <=> ADP + sn-Glycerol 3-phosphate (R00847, EC 2.7.1.30). Catalysed by glycerol kinase: glpK (QLH32_06425).
  sn-Glycerol 3-phosphate <=> Glycerone phosphate. sn-Glycerol 3-phosphate + FAD <=> Glycerone phosphate + FADH2 (R00848, EC 1.1.5.3). Catalysed by glycerol-3-phosphate dehydrogenase: glpD (QLH32_06415).
  CDP-diacylglycerol <=> Phosphatidylglycerophosphate. CDP-diacylglycerol + sn-Glycerol 3-phosphate <=> CMP + Phosphatidylglycerophosphate (R01801, EC 2.7.8.5). Catalysed by CDP-diacylglycerol---glycerol-3-phosphate 3-phosphatidyltransferase: pgsA (QLH32_09270).
  D-Glucose 6-phosphate <=> D-Fructose 6-phosphate (R00771, EC 5.3.1.9). Catalysed by glucose-6-phosphate isomerase: pgi.
  Cys-Gly <=> Glycine + L-Cysteine. Cys-Gly + H2O <=> L-Cysteine + Glycine (R00899, EC 3.4.11.2, 3.4.13.-). Catalysed by aminopeptidase N: pepN (QLH32_03565); dipeptidase D: QLH32_03025.
  R-S-Cysteinylglycine <=> S-Substituted L-cysteine. R-S-Cysteinylglycine + H2O <=> S-Substituted L-cysteine + Glycine (R04951, EC 3.4.11.2, 3.4.13.-). Catalysed by aminopeptidase N: pepN; dipeptidase D: QLH32_03025.
  Glutathione disulfide <=> Glutathione. 2 Glutathione + NADP+ <=> Glutathione disulfide + NADPH + H+ (R00115, EC 1.8.1.7). Catalysed by glutathione reductase (NADPH): gorA (QLH32_01940).
  ITP <=> IMP. ITP + H2O <=> IMP + Diphosphate (R00720, EC 3.6.1.66). Catalysed by XTP/dITP diphosphohydrolase: rdgB; nucleoside triphosphate diphosphatase: mazG.
  ITP <=> IDP. ATP + IDP <=> ADP + ITP (R00722, EC 2.7.4.6). Catalysed by nucleoside-diphosphate kinase: ndk.
  Ethanol <=> Acetaldehyde. Ethanol + NAD+ <=> Acetaldehyde + NADH + H+ (R00754, EC 1.1.1.1). Catalysed by alcohol dehydrogenase: QLH32_09045.
  Deoxycytidine <=> dCMP. dCMP + H2O <=> Deoxycytidine + Orthophosphate (R01664, EC 3.1.3.5). Catalysed by 5'/3'-nucleotidase: surE.
  2-Keto-D-gluconic acid <=> D-Gluconic acid. D-Gluconic acid + NADP+ <=> 2-Keto-D-gluconic acid + NADPH + H+ (R01739, EC 1.1.1.215). Catalysed by glyoxylate/hydroxypyruvate/2-ketogluconate reductase: QLH32_17780.
  O-Acetyl-L-homoserine <=> L-Homoserine. Acetyl-CoA + L-Homoserine <=> CoA + O-Acetyl-L-homoserine (R01776, EC 2.3.1.31). Catalysed by homoserine O-acetyltransferase/O-succinyltransferase: QLH32_13400.
  Imidazole-4-acetaldehyde <=> Imidazole-4-acetate. Imidazole-4-acetaldehyde + NAD+ + H2O <=> Imidazole-4-acetate + NADH + H+ (R04065, EC 1.2.1.3). Catalysed by aldehyde dehydrogenase (NAD+): QLH32_00365.
  Nicotinamide-beta-riboside <=> Nicotinamide D-ribonucleotide. Nicotinamide D-ribonucleotide + H2O <=> Nicotinamide-beta-riboside + Orthophosphate (R02323, EC 3.1.3.5). Catalysed by 5'/3'-nucleotidase: surE.
  Nicotinamide D-ribonucleotide <=> NAD+. NAD+ + H2O <=> AMP + Nicotinamide D-ribonucleotide (R00103, EC 3.6.1.22, 3.6.1.9). Catalysed by NAD+ diphosphatase: nudC; nucleoside triphosphate diphosphatase: mazG.
  Nicotinamide D-ribonucleotide <=> Nicotinamide. Nicotinamide D-ribonucleotide + Diphosphate <=> Nicotinamide + 5-Phospho-alpha-D-ribose 1-diphosphate (R01271, EC 2.4.2.12). Catalysed by nicotinamide phosphoribosyltransferase: QLH32_14570.
  Deoxyuridine <=> dUMP. dUMP + H2O <=> Deoxyuridine + Orthophosphate (R02102, EC 3.1.3.5). Catalysed by 5'/3'-nucleotidase: surE.
  (R)-S-Lactoylglutathione <=> Methylglyoxal. (R)-S-Lactoylglutathione <=> Glutathione + Methylglyoxal (R02530, EC 4.4.1.5). Catalysed by lactoylglutathione lyase: gloA (QLH32_17950).
  beta-D-Fructose 6-phosphate <=> alpha-D-Glucose 6-phosphate. alpha-D-Glucose 6-phosphate <=> beta-D-Fructose 6-phosphate (R02740, EC 5.3.1.9). Catalysed by glucose-6-phosphate isomerase: pgi.
  (3R)-3-Hydroxyacyl-[acyl-carrier protein] <=> trans-2,3-Dehydroacyl-[acyl-carrier protein]. (3R)-3-Hydroxyacyl-[acyl-carrier protein] <=> trans-2,3-Dehydroacyl-[acyl-carrier protein] + H2O (R10208, EC 4.2.1.59). Catalysed by 3-hydroxyacyl-[acyl-carrier-protein] dehydratase: fabZ.
  UDP-N-acetylmuramoyl-L-alanine <=> UDP-N-acetylmuramoyl-L-alanyl-D-glutamate. ATP + UDP-N-acetylmuramoyl-L-alanine + D-Glutamate <=> ADP + Orthophosphate + UDP-N-acetylmuramoyl-L-alanyl-D-glutamate (R02783, EC 6.3.2.9). Catalysed by UDP-N-acetylmuramoylalanine--D-glutamate ligase: murD (QLH32_09580).
  UDP-N-acetylmuramoyl-L-alanyl-gamma-D-glutamyl-L-lysine <=> UDPMurNAc(oyl-L-Ala-D-gamma-Glu-L-Lys-D-Ala-D-Ala). ATP + UDP-N-acetylmuramoyl-L-alanyl-gamma-D-glutamyl-L-lysine + D-Alanyl-D-alanine <=> ADP + Orthophosphate + UDPMurNAc(oyl-L-Ala-D-gamma-Glu-L-Lys-D-Ala-D-Ala) (R04573, EC 6.3.2.10). Catalysed by UDP-N-acetylmuramoyl-tripeptide--D-alanyl-D-alanine ligase: murF.
  UDPMurNAc(oyl-L-Ala-D-gamma-Glu-L-Lys-D-Ala-D-Ala) <=> MurAc(oyl-L-Ala-D-gamma-Glu-L-Lys-D-Ala-D-Ala)-diphospho-undecaprenol. UDPMurNAc(oyl-L-Ala-D-gamma-Glu-L-Lys-D-Ala-D-Ala) + di-trans,poly-cis-Undecaprenyl phosphate <=> UMP + MurAc(oyl-L-Ala-D-gamma-Glu-L-Lys-D-Ala-D-Ala)-diphospho-undecaprenol (R05629, EC 2.7.8.13). Catalysed by phospho-N-acetylmuramoyl-pentapeptide-transferase: mraY.
  MurAc(oyl-L-Ala-D-gamma-Glu-L-Lys-D-Ala-D-Ala)-diphospho-undecaprenol <=> Undecaprenyl-diphospho-N-acetylmuramoyl-(N-acetylglucosamine)-L-alanyl-gamma-D-glutamyl-L-lysyl-D-alanyl-D-alanine. MurAc(oyl-L-Ala-D-gamma-Glu-L-Lys-D-Ala-D-Ala)-diphospho-undecaprenol + UDP-N-acetyl-alpha-D-glucosamine <=> Undecaprenyl-diphospho-N-acetylmuramoyl-(N-acetylglucosamine)-L-alanyl-gamma-D-glutamyl-L-lysyl-D-alanyl-D-alanine + UDP (R05662, EC 2.4.1.227). Catalysed by UDP-N-acetylglucosamine--N-acetylmuramyl-(pentapeptide) pyrophosphoryl-undecaprenol N-acetylglucosamine transferase: murG.
  XTP <=> Xanthosine 5'-phosphate. XTP + H2O <=> Xanthosine 5'-phosphate + Diphosphate (R02720, EC 3.6.1.66). Catalysed by XTP/dITP diphosphohydrolase: rdgB.
  UDP-N-acetylmuramoyl-L-alanine <=> UDP-N-acetylmuramate. ATP + UDP-N-acetylmuramate + L-Alanine <=> ADP + Orthophosphate + UDP-N-acetylmuramoyl-L-alanine (R03193, EC 6.3.2.8). Catalysed by UDP-N-acetylmuramate--alanine ligase: murC (QLH32_11615).
  4-Trimethylammoniobutanal <=> 4-Trimethylammoniobutanoate. 4-Trimethylammoniobutanal + NAD+ + H2O <=> 4-Trimethylammoniobutanoate + NADH + H+ (R03283, EC 1.2.1.3). Catalysed by aldehyde dehydrogenase (NAD+): QLH32_00365.
  3-Carboxy-cis,cis-muconate <=> 3,4-Dihydroxybenzoate. 3,4-Dihydroxybenzoate + Oxygen <=> 3-Carboxy-cis,cis-muconate (R01631, EC 1.13.11.3). Catalysed by protocatechuate 3,4-dioxygenase, alpha subunit: pcaG (QLH32_00720); protocatechuate 3,4-dioxygenase, beta subunit: pcaH (QLH32_00715).
  2-Carboxy-2,5-dihydro-5-oxofuran-2-acetate <=> 2-Oxo-2,3-dihydrofuran-5-acetate. 2-Carboxy-2,5-dihydro-5-oxofuran-2-acetate <=> 2-Oxo-2,3-dihydrofuran-5-acetate + CO2 (R03470, EC 4.1.1.44). Catalysed by 4-carboxymuconolactone decarboxylase: QLH32_00550.
  3'-AMP <=> Adenosine. 3'-AMP + H2O <=> Adenosine + Orthophosphate (R01562, EC 3.1.3.6). Catalysed by 5'/3'-nucleotidase: surE.
  3'-UMP <=> Uridine. 3'-UMP + H2O <=> Uridine + Orthophosphate (R01877, EC 3.1.3.6). Catalysed by 5'/3'-nucleotidase: surE.
  Carbamate <=> Carbamoyl phosphate. ATP + Carbamate <=> ADP + Carbamoyl phosphate (R01395, EC 6.3.5.5). Catalysed by carbamoyl-phosphate synthase large subunit: carB; carbamoyl-phosphate synthase small subunit: carA.
  L-Selenocysteine <=> L-Alanine + Hydrogen selenide. L-Selenocysteine + Reduced acceptor <=> Hydrogen selenide + L-Alanine + Acceptor (R03599, EC 4.4.1.16). Catalysed by cysteine desulfurase / selenocysteine lyase: QLH32_16310.
  Glutaminyl-tRNA <=> L-Glutamyl-tRNA(Gln). Glutaminyl-tRNA + L-Glutamate + Orthophosphate + ADP <=> L-Glutamyl-tRNA(Gln) + L-Glutamine + ATP + H2O (R03905, EC 6.3.5.7). Catalysed by aspartyl-tRNA(Asn)/glutamyl-tRNA(Gln) amidotransferase subunit A: gatA (QLH32_07180); aspartyl-tRNA(Asn)/glutamyl-tRNA(Gln) amidotransferase subunit B: gatB (QLH32_07185); aspartyl-tRNA(Asn)/glutamyl-tRNA(Gln) amidotransferase subunit C: gatC (QLH32_07175).
  3'-CMP <=> Cytidine. 3'-CMP + H2O <=> Cytidine + Orthophosphate (R02370, EC 3.1.3.6). Catalysed by 5'/3'-nucleotidase: surE.
  3-Hydroxyisovaleryl-CoA <=> 3-Methylcrotonyl-CoA. 3-Hydroxyisovaleryl-CoA <=> 3-Methylcrotonyl-CoA + H2O (R04137, EC 4.2.1.17). Catalysed by 3-hydroxyacyl-CoA dehydrogenase / enoyl-CoA hydratase / 3-hydroxybutyryl-CoA epimerase: QLH32_07595; 3-hydroxyacyl-CoA dehydrogenase / enoyl-CoA hydratase / 3-hydroxybutyryl-CoA epimerase / enoyl-CoA isomerase: fadB.
  (2S,3S)-3-Hydroxy-2-methylbutanoyl-CoA <=> 2-Methylacetoacetyl-CoA. (2S,3S)-3-Hydroxy-2-methylbutanoyl-CoA + NAD+ <=> 2-Methylacetoacetyl-CoA + NADH + H+ (R04203, EC 1.1.1.35). Catalysed by 3-hydroxyacyl-CoA dehydrogenase / enoyl-CoA hydratase / 3-hydroxybutyryl-CoA epimerase: QLH32_07595; 3-hydroxyacyl-CoA dehydrogenase / enoyl-CoA hydratase / 3-hydroxybutyryl-CoA epimerase / enoyl-CoA isomerase: fadB.
  (2S,3S)-3-Hydroxy-2-methylbutanoyl-CoA <=> 2-Methylbut-2-enoyl-CoA. (2S,3S)-3-Hydroxy-2-methylbutanoyl-CoA <=> 2-Methylbut-2-enoyl-CoA + H2O (R04204, EC 4.2.1.17). Catalysed by 3-hydroxyacyl-CoA dehydrogenase / enoyl-CoA hydratase / 3-hydroxybutyryl-CoA epimerase: QLH32_07595; 3-hydroxyacyl-CoA dehydrogenase / enoyl-CoA hydratase / 3-hydroxybutyryl-CoA epimerase / enoyl-CoA isomerase: fadB.
  Phenylpropanoate <=> cis-3-(Carboxy-ethyl)-3,5-cyclo-hexadiene-1,2-diol. Phenylpropanoate + Oxygen + NADH + H+ <=> cis-3-(Carboxy-ethyl)-3,5-cyclo-hexadiene-1,2-diol + NAD+ (R06782, EC 1.14.12.19). Catalysed by 3-phenylpropionate/trans-cinnamate dioxygenase ferredoxin reductase component: QLH32_19635.
  5-Hydroxyindoleacetaldehyde <=> 5-Hydroxyindoleacetate. 5-Hydroxyindoleacetaldehyde + NAD+ + H2O <=> 5-Hydroxyindoleacetate + H+ + NADH (R04903, EC 1.2.1.3). Catalysed by aldehyde dehydrogenase (NAD+): QLH32_00365.
  L-Selenocystathionine <=> Selenohomocysteine. L-Selenocystathionine + H2O <=> Selenohomocysteine + Ammonia + Pyruvate (R04941, EC 4.4.1.13). Catalysed by cysteine-S-conjugate beta-lyase: QLH32_13045.
  Selenohomocysteine <=> L-Selenomethionine. Selenohomocysteine + 5-Methyltetrahydropteroyltri-L-glutamate <=> L-Selenomethionine + Tetrahydropteroyltri-L-glutamate (R09365, EC 2.1.1.13). Catalysed by 5-methyltetrahydrofolate--homocysteine methyltransferase: metH.
  L-Selenomethionine <=> Selenomethionyl-tRNA(Met). ATP + L-Selenomethionine + tRNA(Met) <=> AMP + Diphosphate + Selenomethionyl-tRNA(Met) (R04773, EC 6.1.1.10). Catalysed by methionyl-tRNA synthetase: metG (QLH32_14820).
  Guanosine 3'-phosphate <=> Guanosine. Guanosine 3'-phosphate + H2O <=> Guanosine + Orthophosphate (R02148, EC 3.1.3.6). Catalysed by 5'/3'-nucleotidase: surE.
  trans-3-Chloroacrylic acid <=> trans-3-Chloroallyl aldehyde. trans-3-Chloroallyl aldehyde + H2O <=> trans-3-Chloroacrylic acid + 2 H+ (R05237, EC 1.2.1.3). Catalysed by aldehyde dehydrogenase (NAD+): QLH32_00365.
  trans-3-Chloroallyl aldehyde <=> trans-3-Chloro-2-propene-1-ol. trans-3-Chloro-2-propene-1-ol + NAD+ <=> trans-3-Chloroallyl aldehyde + NADH + H+ (R05233, EC 1.1.1.1). Catalysed by alcohol dehydrogenase: QLH32_09045.
  cis-3-Chloroacrylic acid <=> cis-3-Chloroallyl aldehyde. cis-3-Chloroallyl aldehyde + H2O <=> cis-3-Chloroacrylic acid + 2 H+ (R05238, EC 1.2.1.3). Catalysed by aldehyde dehydrogenase (NAD+): QLH32_00365.
  cis-3-Chloroallyl aldehyde <=> cis-3-Chloro-2-propene-1-ol. cis-3-Chloro-2-propene-1-ol + NAD+ <=> cis-3-Chloroallyl aldehyde + NADH + H+ (R05234, EC 1.1.1.1). Catalysed by alcohol dehydrogenase: QLH32_09045.
  Chloroacetic acid <=> Chloroacetaldehyde. Chloroacetaldehyde + NAD+ + H2O <=> Chloroacetic acid + NADH + H+ (R05286, EC 1.2.1.3). Catalysed by aldehyde dehydrogenase (NAD+): QLH32_00365.
  (S)-2-Aminobutanoate <=> 2-Oxobutanoate. (S)-2-Aminobutanoate + 2-Oxoglutarate <=> 2-Oxobutanoate + L-Glutamate (R10991, EC 2.6.1.42). Catalysed by branched-chain amino acid aminotransferase: QLH32_07930.
  (S)-2-Aminobutanoate <=> gamma-L-Glutamyl-L-2-aminobutyrate. ATP + L-Glutamate + (S)-2-Aminobutanoate <=> ADP + Orthophosphate + gamma-L-Glutamyl-L-2-aminobutyrate (R10993, EC 6.3.2.2). Catalysed by glutamate---cysteine ligase: gshA.
  gamma-L-Glutamyl-L-2-aminobutyrate <=> Ophthalmate. ATP + gamma-L-Glutamyl-L-2-aminobutyrate + Glycine <=> ADP + Orthophosphate + Ophthalmate (R10994, EC 6.3.2.3). Catalysed by glutathione synthase: gshB.
  H. pylori KDO2-lipid IVA <=> Stearoyl-KDO2-lipid IVA. Octadecanoyl-[acyl-carrier protein] + H. pylori KDO2-lipid IVA <=> Stearoyl-KDO2-lipid IVA + Acyl-carrier protein (R12193, EC 2.3.1.-). Catalysed by Kdo2-lipid IVA lauroyltransferase/acyltransferase: QLH32_08480.
  Acyl-[acyl-carrier protein] + Malonyl-[acyl-carrier protein] <=> 3-Oxoacyl-[acyl-carrier protein] + CO2 + Acyl-carrier protein (R02768, EC 2.3.1.41). Catalysed by 3-oxoacyl-[acyl-carrier-protein] synthase I: QLH32_15385.

Other genes on the map
  cydX (QLH32_01100): cytochrome bd-I ubiquinol oxidase subunit X [K00424; EC 7.1.1.7]
  atpB (QLH32_10100): F-type H+-transporting ATPase subunit a [K02108]
  atpE (QLH32_10095): F-type H+-transporting ATPase subunit c [K02110]
  atpA (QLH32_10080): F-type H+/Na+-transporting ATPase subunit alpha [K02111; EC 7.1.2.2, 7.2.2.1]
  atpD (QLH32_10070): F-type H+/Na+-transporting ATPase subunit beta [K02112; EC 7.1.2.2, 7.2.2.1]
  QLH32_10085: F0F1 ATP synthase subunit delta [K02113]
  atpG (QLH32_10075): F-type H+-transporting ATPase subunit gamma [K02115]
  cyoC (QLH32_17370): cytochrome o ubiquinol oxidase subunit III [K02299]
  ftsI (QLH32_12355): cell division protein FtsI (penicillin-binding protein 3) [K03587; EC 3.4.16.4]
  mtgA (QLH32_06175): peptidoglycan glycosyltransferase [K03814; EC 2.4.99.28]
  mrcB (QLH32_03075): penicillin-binding protein 1B [K05365; EC 2.4.99.28, 3.4.16.4]
  ponA (QLH32_12380): penicillin-binding protein 1A [K05366; EC 2.4.99.28, 3.4.16.4]
  mrdA (QLH32_05840): penicillin-binding protein 2 [K05515; EC 3.4.16.4]
  QLH32_10575: acyl-CoA desaturase [K22769; EC 1.14.19.-]

Modules complete in this genome
  Valine/isoleucine biosynthesis, pyruvate => valine / 2-oxobutanoate => isoleucine (M00019)
  Serine biosynthesis, glycerate-3P => serine (M00020)
  Cysteine biosynthesis, serine => cysteine (M00021)
  Shikimate pathway, phosphoenolpyruvate + erythrose-4P => chorismate (M00022)
  Tryptophan biosynthesis, chorismate => tryptophan (M00023)
  Phenylalanine biosynthesis, chorismate => phenylpyruvate => phenylalanine (M00024)
  Histidine biosynthesis, PRPP => histidine (M00026)
  Ornithine biosynthesis, glutamate => ornithine (M00028)
  De novo purine biosynthesis, PRPP + glutamine => IMP (M00048)
  Adenine ribonucleotide biosynthesis, IMP => ADP,ATP (M00049)
  Pyrimidine ribonucleotide biosynthesis, UMP => UDP/UTP,CDP/CTP (M00052)
  CMP-KDO biosynthesis, ribulose-5P => CMP-KDO (M00063)
  Cytochrome bd ubiquinol oxidase (M00153)
  NADH:quinone oxidoreductase, prokaryotes (M00144)
  Succinate dehydrogenase, prokaryotes (M00149)
  Citrate cycle, first carbon oxidation, oxaloacetate => 2-oxoglutarate (M00010)
  Citrate cycle, second carbon oxidation, 2-oxoglutarate => oxaloacetate (M00011)
  Glyoxylate cycle (M00012)
  Gluconeogenesis, oxaloacetate => fructose-6P (M00003)
  PRPP biosynthesis, ribose-5P => PRPP (M00005)
  Glutathione biosynthesis, glutamate => glutathione (M00118)
  Pentose phosphate pathway, non-oxidative phase, fructose-6P => ribose-5P (M00007)
  Proline biosynthesis, glutamate => proline (M00015)
  Lysine biosynthesis, succinyl-DAP pathway, aspartate => lysine (M00016)
  Coenzyme A biosynthesis, pantothenate => CoA (M00120)
  Heme biosynthesis, plants and bacteria, glutamate => heme (M00121)
  Biotin biosynthesis, pimeloyl-ACP/CoA => biotin (M00123)
  Isoleucine biosynthesis, threonine => 2-oxobutanoate => isoleucine (M00570)
  Pimeloyl-ACP biosynthesis, BioC-BioH pathway, malonyl-ACP => pimeloyl-ACP (M00572)
  F-type ATPase, prokaryotes and chloroplasts (M00157)
  Phosphate acetyltransferase-acetate kinase pathway, acetyl-CoA => acetate (M00579)
  Leucine biosynthesis, 2-oxoisovalerate => 2-oxoisocaproate (M00432)
  Fatty acid biosynthesis, elongation (M00083)
  CAM (Crassulacean acid metabolism), dark (M00168)
  beta-Oxidation (M00087)
  Phosphatidylethanolamine (PE) biosynthesis, PA => PS => PE (M00093)
  Arginine biosynthesis, ornithine => arginine (M00844)
  dTDP-L-Rha biosynthesis, Glc-1P => dTDP-L-Rha (M00793)
  Lipoic acid biosynthesis, plants and bacteria, octanoyl-ACP => dihydrolipoyl-E2/H (M00881)
  Pyrimidine deoxyribonucleotide biosynthesis, UDP => dTTP (M00938)
  Proline degradation, proline => glutamate (M00970)
  UDP-GlcNAc biosynthesis, prokaryotes, Fru-6P => UDP-GlcNAc (M00909)
  Thiamine salvage pathway, HMP/HET => TMP (M00899)
  UDP-MurNAc biosynthesis, Fru-6P => UDP-MurNAc (M00995)
  PreQ1 biosynthesis, GTP => 7-Aminomethyl-7-deazaguanine (M00988)
  UDP-Galf biosynthesis, UDP-Glc => UDP-Galf (M01004)
  Methylcitrate cycle (M00982)
